Lactobacillus parabuchneri strain FAM21731 (Tjmoutinho/Lactobacillus): Glutathione metabolism
Organism: Lentilactobacillus parabuchneri
5 reactions and 6 genes.
The model file names no subsystems; reactions are grouped by the subsystem or pathway that their identifiers have in BiGG, VMH, KEGG or MetaCyc, so a group may be only a fragment of its pathway.

reaction | equation | compartment | EC | gene rule | PMID
L-cysteinylglycine dipeptidase | H2O + Cys-Gly <-> Glycine + L-Cysteine | cytosol | 3.4.11.1, 3.4.11.2, 3.4.11.23 | 152331_._16_._peg_._1336 | -
L-Glutamate:L-cysteine gamma-ligase (ADP-forming) | ATP + L-Glutamate + L-Cysteine -> ADP + Phosphate + H+ + gamma-Glutamylcysteine | cytosol | 6.3.2.2 | 152331_._16_._peg_._223 or 152331_._16_._peg_._724 or 152331_._16_._peg_._728 | -
glutathione gamma-glutamylaminopeptidase | L-Glutamate + Cys-Gly -> H2O + GSH | cytosol | 2.3.2.2, 3.4.19.13 | - | -
Glutathione:hydrogen-peroxide oxidoreductase | H2O2 + 2 GSH -> 2 H2O + Oxidized glutathione | cytosol | 1.11.1.9 | 152331_._16_._peg_._645 or 152331_._16_._peg_._645 | -
Thiosulfate:thiol sulfurtransferase | 2 GSH + H2S2O3 <-> H+ + Sulfite + Oxidized glutathione + H2S | cytosol | 2.8.1.3 | 152331_._16_._peg_._192 | -